SRR9275330.asm1 (Gibbons-Lab/2021_microbiome_course_data): Murein Recycling
Organism: an organism or community that the file does not name
13 reactions and 8 genes.
The model file names no subsystems; reactions are grouped by the subsystem or pathway that their identifiers have in BiGG, VMH, KEGG or MetaCyc, so a group may be only a fragment of its pathway.

- N-Acetyl-D-glucosamine + ATP → N-Acetyl-D-glucosamine 6-phosphate + ADP + H+ in the cytosol. N-acetylglucosamine kinase (EC 2.7.1.59), no gene assigned.
- D-Alanyl-D-alanine + H2O → 2 D-Alanine in the cytosol. D-alanine-D-alanine dipeptidase (EC 3.4.13.22), encoded by k141_30_89.
- L-alanine-L-glutamate + H2O → L-Alanine + L-Glutamate in the cytosol. L-alanyl-gamma-L-glutamate peptidase (EC 3.4.13.18), no gene assigned.
- H2O + Two disacharide linked murein units, tripeptide crosslinked tetrapeptide (A2pm->D-ala) (middle of chain) → Two linked disacharide tetrapeptide and tripeptide murein units (uncrosslinked, middle of chain) in the periplasm. Murein D,D-endopeptidase (murein3px4p) (periplasm), no gene assigned.
- Two linked disacharide tetrapeptide and tripeptide murein units (uncrosslinked, middle of chain) → N-Acetyl-D-glucosamine(anhydrous)N-Acetylmuramyl-tripeptide + N-Acetyl-D-glucosamine(anhydrous)N-Acetylmuramyl-tetrapeptide in the periplasm. Murein lytic transglycosylase (murein4p3p) (periplasm), no gene assigned.
- N-Acetyl-D-glucosamine(anhydrous)N-Acetylmuramyl-tripeptide + H2O → L-alanine-D-glutamate-meso-2,6-diaminoheptanedioate + N-Acetyl-D-glucosamine(anhydrous)N-Acetylmuramic acid in the periplasm. N-Acetyl-D-glucosamine(anhydrous)N-Acetylmuramyl-tripeptide amidase (periplasm), no gene assigned.
- L-alanine-D-glutamate-meso-2,6-diaminoheptanedioate [periplasm] + ATP [cytosol] + H2O [cytosol] → L-alanine-D-glutamate-meso-2,6-diaminoheptanedioate [cytosol] + ADP [cytosol] + H+ [cytosol] + Phosphate [cytosol]. Tripeptide (LalaDgluMdap) transport via ABC system (periplasm), encoded by k141_6_154 or (k141_53_11 and k141_6_154) or (k141_53_10 and k141_53_11 and k141_6_154) or (k141_53_11 and k141_53_14 and k141_58_142) or (k141_53_11 and k141_58_142 and k141_6_154) or (k141_58_142 and k141_6_116 and k141_6_154).
- L-alanine-D-glutamate-meso-2,6-diaminoheptanedioate + ATP + UDP-N-acetylmuramate → ADP + H+ + Phosphate + UDP-N-acetylmuramoyl-L-alanyl-D-gamma-glutamyl-meso-2,6-diaminopimelate in the cytosol. UDP-N-acetylmuramate:L-alanyl-gamma-D-glutamyl-meso-diaminopimelate ligase, encoded by k141_6_180.
- N-Acetyl-D-glucosamine(anhydrous)N-Acetylmuramyl-tetrapeptide + H2O → L-alanine-D-glutamate-meso-2,6-diaminoheptanedioate-D-alanine + N-Acetyl-D-glucosamine(anhydrous)N-Acetylmuramic acid in the periplasm. N-Acetyl-D-glucosamine(anhydrous)N-Acetylmuramyl-tetrapeptide amidase (periplasm), no gene assigned.
- L-alanine-D-glutamate-meso-2,6-diaminoheptanedioate-D-alanine [periplasm] + ATP [cytosol] + H2O [cytosol] → L-alanine-D-glutamate-meso-2,6-diaminoheptanedioate-D-alanine [cytosol] + ADP [cytosol] + H+ [cytosol] + Phosphate [cytosol]. Tetrapeptide (LalaDgluMdapDala) transport via ABC system (periplasm), encoded by k141_6_154 or (k141_53_11 and k141_6_154) or (k141_53_10 and k141_53_11 and k141_53_14) or (k141_53_10 and k141_53_11 and k141_6_154) or (k141_53_10 and k141_6_116 and k141_6_154).
- L-alanine-D-glutamate-meso-2,6-diaminoheptanedioate-D-alanine + ATP + UDP-N-acetylmuramate → ADP + H+ + Phosphate + UDP-N-acetylmuramoyl-L-alanyl-D-gamma-glutamyl-meso-2,6-diaminopimelate-D-alanine in the cytosol. UDP-N-acetylmuramate:L-alanyl-gamma-D-glutamyl-meso-diaminopimelate-D-alanine ligase, encoded by k141_6_180.
- H2O + UDP-N-acetylmuramoyl-L-alanyl-D-gamma-glutamyl-meso-2,6-diaminopimelate-D-alanine → D-Alanine + UDP-N-acetylmuramoyl-L-alanyl-D-gamma-glutamyl-meso-2,6-diaminopimelate in the cytosol. UDP-N-acetylmuramoyl-L-alanyl-D-gamma-glutamyl-meso-2,6-diaminopimelate-D-alanine L,D-carboxypeptidase, no gene assigned.
- H2O + Two disacharide linked murein units, pentapeptide corsslinked tripeptide (A2pm->A2pm) (middle of chain) → Two linked disacharide pentapeptide and tripeptide murein units (uncrosslinked, middle of chain) in the periplasm. Murein L,D-endopeptidase (murein5px3p) (periplasm), no gene assigned.

Genes: k141_6_154, k141_53_11, k141_53_10, k141_53_14, k141_58_142, k141_6_116, k141_30_89, k141_6_180